Model Exported from COBRA Toolbox (emilpaulitz/PCM): glycerolipid metabolism
Organism: an organism or community that the file does not name
5 reactions and 2 genes.

reaction | equation | compartment | EC | gene rule | PMID
glycerol:NAD+ oxidoreductase | Nicotinamide adenine dinucleotide + Glycerol → Nicotinamide adenine dinucleotide - reduced + H+, proton + D-Glyceraldehyde | chloroplast | 1.1.1.21, 1.1.1.72 | - | -
UDP-sulfoquinovose synthase | UDP-Glucose + H+, proton + Sulfite → H2O, water + UDP-6-sulfoquinovose | chloroplast | 3.13.1.1 | ATAre_6_4G40150 | -
D-glyceraldehyde:NAD+ oxidoreductase | H2O, water + Nicotinamide adenine dinucleotide + D-Glyceraldehyde → Nicotinamide adenine dinucleotide - reduced + 2 H+, proton + Glycerate | chloroplast | 1.2.1.3 | At4g34240 | -
ATP:glycerol 3-phosphotransferase | Adenosine 5-triphosphate + Glycerol ⇌ Adenosine 5-diphosphate + H+, proton + sn-Glycerol 3-phosphate | chloroplast | 2.7.1.30 | - | -
glycerol:NADP+ oxidoreductase | Nicotinamide adenine dinucleotide phosphate + Glycerol → Nicotinamide adenine dinucleotide phosphate - reduced + H+, proton + D-Glyceraldehyde | chloroplast | 1.1.1.2, 1.1.1.21, 1.1.1.372, 1.1.1.72 | - | -